One subsystem of Path2Models BMID000000141792, a genome-scale metabolic model of Rhodococcus equi (strain 103S): 15 reactions and 18 genes.
The model assigns no subsystems; reactions are grouped by the KEGG pathway of their KEGG reaction, so a group may be only a fragment of its pathway. Arrows are two-way because the pipeline did not curate directions.

1. alpha-D-Glucose 1-phosphate 1,6-phosphomutase, EC 5.4.2.10, 5.4.2.2, 5.4.2.5, 5.4.2.6, 5.4.2.8
   alpha-D-glucose 6-phosphate(2-) <=> alpha-D-glucose 1-phosphate(2-)  (intracellular)
   Genes: REQ_32340 or MetaCyc_GHKP_3125_MONOMER
   KEGG R00959

2. UTP:alpha-D-glucose-1-phosphate uridylyltransferase, EC 2.7.7.9
   H(+) + diphosphate(3-) + UDP-D-glucose(2-) <=> H(+) + UTP (3-) + alpha-D-glucose 1-phosphate(2-)  (intracellular)
   Genes: REQ_11740 or MetaCyc_GHKP_1133_MONOMER or MetaCyc_GHKP_3866_MONOMER
   KEGG R00289

3. UDP-glucose:alpha-D-galactose-1-phosphate uridylyltransferase, EC 2.7.7.12
   alpha-D-galactose 1-phosphate(2-) + UDP-D-glucose(2-) <=> alpha-D-glucose 1-phosphate(2-) + UDP-alpha-D-galactose  (intracellular)
   Genes: REQ_39890 or MetaCyc_GHKP_3866_MONOMER
   KEGG R00955

4. UDP-glucose 4-epimerase, EC 5.1.3.2
   UDP-D-glucose(2-) <=> UDP-alpha-D-galactose  (intracellular)
   Genes: REQ_20120 or REQ_37690 or MetaCyc_GHKP_1938_MONOMER
   KEGG R00291

5. UTP:alpha-D-galactose-1-phosphate uridylyltransferase, EC 2.7.7.10
   H(+) + diphosphate(3-) + UDP-alpha-D-galactose <=> H(+) + UTP (3-) + alpha-D-galactose 1-phosphate(2-)  (intracellular)
   Genes: REQ_39890
   KEGG R00502

6. ATP:D-galactose 1-phosphotransferase, EC 2.7.1.6
   H(+) + alpha-D-galactose 1-phosphate(2-) + ADP <=> ATP + D-galactopyranose  (intracellular)
   Genes: REQ_39880
   KEGG R01092

7. UTP:D-Tagatose 6-phosphate 1-phosphotransferase, EC 2.7.1.11
   2 H(+) + D-tagatose 1,6-bisphosphate + UDP <=> UTP (3-) + D-tagatofuranose 6-phosphate(2-)  (intracellular)
   Genes: REQ_15220 or REQ_31560
   KEGG R03238

8. ATP:D-tagatose-6-phosphate 1-phosphotransferase, EC 2.7.1.11, 2.7.1.144, 2.7.1.145, 2.7.1.56
   H(+) + D-tagatose 1,6-bisphosphate + ADP <=> ATP + D-tagatofuranose 6-phosphate(2-)  (intracellular)
   Genes: REQ_15220 or REQ_31560
   KEGG R03236

9. CTP:D-Tagatose 6-phosphate 1-phosphotransferase, EC 2.7.1.11
   2 H(+) + D-tagatose 1,6-bisphosphate + CDP <=> CTP(3-) + D-tagatofuranose 6-phosphate(2-)  (intracellular)
   Genes: REQ_15220 or REQ_31560
   KEGG R03237

10. ITP:D-Tagatose 6-phosphate 1-phosphotransferase, EC 2.7.1.11
   2 H(+) + D-tagatose 1,6-bisphosphate + IDP <=> ITP(3-) + D-tagatofuranose 6-phosphate(2-)  (intracellular)
   Genes: REQ_15220 or REQ_31560
   KEGG R03239

11. UDP-D-galactopyranose furanomutase, EC 5.4.99.9
   UDP-alpha-D-galactose <=> UDP-alpha-D-galactofuranose  (intracellular)
   Genes: MetaCyc_GHKP_185_MONOMER
   KEGG R00505

12. ATP:alpha-D-glucose 6-phosphotransferase, EC 2.7.1.1, 2.7.1.2
   H(+) + alpha-D-glucose 6-phosphate(2-) + ADP <=> ATP + alpha-D-glucose  (intracellular)
   Genes: REQ_28090 or REQ_41200 or REQ_20280
   KEGG R01786

13. alpha-D-Glucose 6-phosphate phosphohydrolase, EC 3.1.3.9
   H2O + alpha-D-glucose 6-phosphate(2-) <=> phosphate + alpha-D-glucose  (intracellular)
   Genes: REQ_20280 or REQ_28090 or REQ_41200
   KEGG R01788

14. sucrose glucohydrolase, EC 3.2.1.10, 3.2.1.20, 3.2.1.26, 3.2.1.48
   sucrose + H2O <=> beta-D-fructofuranose + D-glucopyranose  (intracellular)
   Genes: REQ_30180
   KEGG R00801, R06087

15. N-acetyl-D-galactosamine 6-phosphate amidohydrolase, EC 3.5.1.25
   H2O + N-acetyl-D-galactosamine 6-phosphate <=> acetate + D-galactosamine 6-phosphate  (intracellular)
   Genes: MetaCyc_GHKP_3806_MONOMER
   KEGG R05168

Genes: REQ_32340, MetaCyc_GHKP_3125_MONOMER, REQ_28090, REQ_41200, REQ_20280, REQ_11740, MetaCyc_GHKP_1133_MONOMER, MetaCyc_GHKP_3866_MONOMER, REQ_15220, REQ_31560, REQ_30180, REQ_20120, REQ_37690, MetaCyc_GHKP_1938_MONOMER, REQ_39890, REQ_39880, MetaCyc_GHKP_185_MONOMER, MetaCyc_GHKP_3806_MONOMER

Subsystem: Galactose metabolism